One subsystem of Path2Models BMID000000140439, a genome-scale metabolic model of Weeksella virosa (strain ATCC 43766 / DSM 16922 / JCM 21250 / NBRC 16016 / NCTC 11634 / CL345/78): 1 reaction and 4 genes.
The model assigns no subsystems; reactions are grouped by the KEGG pathway of their KEGG reaction, so a group may be only a fragment of its pathway. Arrows are two-way because the pipeline did not curate directions.

1. Acetyl-CoA:carbon-dioxide ligase (ADP-forming), EC 6.4.1.2
   H(+) + malonyl-CoA(5-) + ADP + phosphate <-> acetyl-CoA(4-) + ATP + bicarbonate  (intracellular)
   Genes: Weevi_0669 or Weevi_1451 or Weevi_1452 or Weevi_1939

Genes: Weevi_0669, Weevi_1451, Weevi_1452, Weevi_1939

Subsystem: Aflatoxin biosynthesis